Gut microbiome atlas model msp_0276: Pantothenate and CoA biosynthesis
Organism: Flavonifractor sp. An10 (metagenomic species pangenome msp_0276)
11 reactions.
The model file names no subsystems; reactions are grouped by the subsystem or pathway that their identifiers have in BiGG, VMH, KEGG or MetaCyc, so a group may be only a fragment of its pathway.

- 2 Pyruvate + H+ -> CO2 + ALCTT in the cytosol. 2-Acetolactate pyruvate-lyase (carboxylating) (EC 2.2.1.6, 4.1.3.18), no gene assigned.
- NADPH + H+ + ALCTT -> NADP + 2,3-Dihydroxy-isovalerate in the cytosol. 2,3-Dihydroxy-3-methylbutanoate:NADP+ oxidoreductase (isomerizing) (EC 1.1.1.86), no gene assigned.
- 2,3-Dihydroxy-isovalerate -> H2O + 3-Methyl-2-oxobutanoate in the cytosol. 2,3-Dihydroxy-3-methylbutanoate hydro-lyase (EC 4.2.1.9), no gene assigned.
- ATP + Pantetheine -> ADP + Phosphopantetheine in the cytosol. ATP:pantothenate 4'-phosphotransferase (EC 2.7.1.33, 2.7.1.34), no gene assigned.
- ATP + Phosphopantetheine <-> PPi + Dephospho-CoA in the cytosol. ATP:pantetheine-4'-phosphate adenylyltransferase (EC 2.7.7.3), no gene assigned.
- ATP + Dephospho-CoA -> ADP + CoA in the cytosol. ATP:dephospho-CoA 3'-phosphotransferase (EC 2.7.1.24), no gene assigned.
- ATP + N-Pantothenoylcysteine <-> ADP + (R)-4'-Phosphopantothenoyl-L-cysteine in the cytosol. ATP:pantothenate 4'-phosphotransferase (EC 2.7.1.33), no gene assigned.
- H+ + (R)-4'-Phosphopantothenoyl-L-cysteine -> CO2 + Phosphopantetheine in the cytosol. N-[(R)-4'-Phosphopantothenoyl]-L-cysteine carboxy-lyase (EC 4.1.1.36), no gene assigned.
- CoA + apo-ACP -> Adenosine 3-5-bisphosphate + ACP in the cytosol. CoA:apo-[acyl-carrier-protein] pantetheinephosphotransferase (EC 2.7.8.7), no gene assigned.
- ATP + PAN -> ADP + 4-phosphopantothenate in the cytosol. ATP:pantothenate 4'-phosphotransferase (EC 2.7.1.33), no gene assigned.
- CTP + L-Cysteine + 4-phosphopantothenate -> PPi + CMP + (R)-4'-Phosphopantothenoyl-L-cysteine in the cytosol. phosphopantothenate-cysteine ligase (EC 6.3.2.5), no gene assigned.